AGORA2 Pseudomonas putida S16: Exchange/demand reaction
Organism: Pseudomonas putida S16
177 reactions and 108 genes.
Reactions are grouped by the subsystem they have in other AGORA2 strains.

- ATP + Water → ADP + proton + hydrogenphosphate in the cytoplasm. Demand for ATP, Cytosolic, no gene assigned. MetaNetX MNXR892.
- → DNA replication in the cytoplasm. DNA replication, encoded by PPS_RS02475 and unknown genes and PPS_RS19950 and PPS_RS23960 and PPS_RS24575 and (PPS_RS24850 or PPS_RS19075) and PPS_RS00040 and PPS_RS08825 and PPS_RS18960 and PPS_RS08000 and PPS_RS00055 and PPS_RS26790 and PPS_RS07235 and PPS_RS24560 and PPS_RS25450 and PPS_RS01955 and unknown gene and PPS_RS19945 and unknown gene and PPS_RS19085 and PPS_RS06130 and PPS_RS00045.
- → Protein biosynthesis in the cytoplasm. Protein biosynthesis, encoded by PPS_RS24370 and PPS_RS00140 and PPS_RS02355 and PPS_RS02400 and PPS_RS22615 and (PPS_RS04920 or PPS_RS04580) and PPS_RS02370 and PPS_RS26445 and unknown gene and PPS_RS10555 and PPS_RS04925 and PPS_RS21520 and PPS_RS02280 and PPS_RS02375 and PPS_RS10550 and PPS_RS02430 and PPS_RS02295 and PPS_RS02390 and PPS_RS24375 and PPS_RS06140 and PPS_RS07955 and PPS_RS25455 and PPS_RS25445 and PPS_RS05855 and PPS_RS02350 and PPS_RS02365 and PPS_RS20745 and PPS_RS22635 and PPS_RS03525 and PPS_RS02440 and PPS_RS19815 and PPS_RS10540 and PPS_RS10530 and PPS_RS04915 and PPS_RS15515 and PPS_RS02300 and PPS_RS02405 and PPS_RS01960 and PPS_RS23520 and PPS_RS05690 and PPS_RS05705 and PPS_RS02330 and PPS_RS02415 and PPS_RS02425 and PPS_RS02385 and PPS_RS02395 and PPS_RS17705 and PPS_RS02450 and PPS_RS28410 and PPS_RS27330 and PPS_RS02360 and PPS_RS02325 and PPS_RS08065 and PPS_RS02195 and PPS_RS02335 and PPS_RS10545 and PPS_RS02435 and PPS_RS02270 and PPS_RS22610 and PPS_RS24360 and PPS_RS00110 and PPS_RS02340 and (PPS_RS05140 or PPS_RS15985) and PPS_RS23950 and unknown gene and PPS_RS02380 and PPS_RS03520 and PPS_RS03080 and PPS_RS06055 and PPS_RS27415 and PPS_RS04720 and PPS_RS02345 and PPS_RS02320 and PPS_RS02410 and PPS_RS00105 and PPS_RS03095 and PPS_RS02275.
- → RNA transcription in the cytoplasm. RNA transcription, encoded by PPS_RS21810 and (PPS_RS14900 or PPS_RS02285) and unknown gene and PPS_RS01985 and PPS_RS02445 and PPS_RS01950 and PPS_RS02290 and PPS_RS05700 and PPS_RS27325 and unknown gene and PPS_RS07160 and unknown gene and PPS_RS23540.
Boundary reactions, cytoplasm, leaves the system: 4-Hydroxy-benzyl alcohol; 5-deoxyribose; 5-Methylthio-D-ribose; S-Adenosyl-4-methylthio-2-oxobutanoate; Sodium; Biotin; 5-Deoxyadenosine; Ubiquinol-8; [ThiS protein].
Boundary reactions, extracellular, both ways: 1,5-Diaminopentane; 2-Hydroxyphenylacetate; 4-Aminobutanoate; 4-Amino-5-hydroxymethyl-2-methylpyrimidine; 4-hydroxyphenylacetate; 5-Fluorouracil; 7-Aminoclonazepam; L-cysteate(1-); Acetate; Acetoacetate; N-acetyl-D-glucosamine; Adenine; Adenosylcobalamin; 2-Oxoglutarate; D-alanine; L-alanine; L-alanyl-L-aspartate; L-alanyl-L-glutamine; L-alanyl-L-glutamate; L-alanylglycine; L-alanyl-L-histidine; L-alanyl-L-leucine; L-alanyl-L-threonine; Allantoin; 7-Amino Nitrozepam; Arbutin; L-arginine; L-asparagine; arsenite; arsenate; L-aspartate; (R)-3-hydroxybutyrate; Biotin; Butyrate; butanesulfonate; benzoate; Benzamide; calcium(2+); Cob(I)alamin; Cob(II)alamin; Cadmium; L-cysteinylglycine; Chloramphenicol; Choline; Citrate; Chloride; Carbon dioxide; Co2+; cytosine; Cu2+; Clonazepam; 5,6-Dihydro-5-fluorouracil; 2-deoxy-D-ribose; Ethanolamine; ethanesulfonate; 5-Fluorocytosine; Fe2+; Fe3+; Formate; D-Fructose; Fumarate; D-Galactarate; galactitol; D-Glucosamine; glycolaldehyde; D-glucose; D-gluconate; D-glucarate(2-); L-glutamate; Glycine; Glycyl-L-asparagine; Glycyl-L-aspartate; glycine betaine; Glycerol; Glycerol 3-phosphate; Gly-Cys; Glycyl-L-glutamine; Glycyl-L-glutamate; Glycylleucine; Glycyl-L-methionine; Glycylphenylalanine; Glycylproline; Glycyl-L-tyrosine; proton; Water; Hexadecanoate (n-C16:0); hexanesulfonate; Hg2+; L-histidine; Hypoxanthine; L-isoleucine; Isethionic acid; Isovalerate, 3-Methylbutanoate; potassium; D-lactate; L-lactate; L-leucine; L-lysine; L-malate; Maltose; D-Mannose; methanol; D-Methionine; L-methionine; L-methionyl-L-alanine; L-methionine-R-sulfoxide; L-Methionine Sulfoxide; magnesium; Mn2+; D-Mannitol; 3-(n-Morpholino)Propanesulfonic Acid; Menaquinone 8; methanesulfonate; Sodium; Nitrosochloramphenicol; Ammonium; NMN; Nitrite; Nitrate; Nitrazepam, Benzalin, Neozepam; O2; octadecanoate (n-C18:0); Ornithine; oxalate(2-); Lead; L-phenylalanine; Protoheme; keto-phenylpyruvate; hydrogenphosphate; Pimelate; (R)-Pantothenate; Propionate; Diphosphate; L-proline; Putrescine; Pyruvate; Ubiquinone-8; D-ribose; Riboflavin; Salicin; D-glucitol; D-serine; L-serine; sulfate; Spermidine; Succinate; Sucrose; sulfoacetate; Taurine; Thiamin.
Boundary reactions, extracellular, both ways: Trehalose; L-tryptophan; thiosulfate(2-); tetradecanoate (n-C14:0); L-tyrosine; uracil; Urea; L-valine; Xanthine; Zinc.
Boundary reactions, cytoplasm, both ways: Produced biomass; Peptidoglycan polymer (n-1 subunits); Sulfur; Thiocarboxy-[ThiS protein].